AGORA2 Bacillus cereus FRI 35: CoA synthesis
Organism: Bacillus cereus FRI 35
12 reactions and 15 genes.

reaction | equation | compartment | EC | gene rule | PMID
acyl-carrier protein synthase | apoprotein + CoA → acyl carrier protein + H+ + adenosine 3,5-bismonophosphate(4-) | cytosol | 2.7.8.7 | BCK_RS07010 | -
ATP:Pantothenate 4-Phosphotransferase | ATP + pantetheine ⇌ ADP + H+ + Pantetheine 4-phosphate | cytosol | 2.7.1.33 | 1217984.3.1522_9.peg or 1217984.3.4087_8.peg | -
Phosphopantetheine Adenylyltransferase (Ec 2.7.7.3) | ATP + H+ + Pantetheine 4-phosphate → Dephospho-CoA + Diphosphate | cytosol | - | 1217984.3.1185_16.peg or 1217984.3.3144_15.peg | -
Dephospho Coenzyme A Kinase | ATP + Dephospho-CoA → ADP + CoA + H+ | cytosol | 2.7.1.24 | 1217984.3.2486_12.peg | -
2 dehydropantoate formaldehyde lyase 3 methyl 2 oxobutanoate forming | 2-Dehydropantoate ⇌ 3-methyl-2-oxobutanoate + formaldehyde | cytosol | - | BCK_RS06620 | -
3-methyl-2-oxobutanoate hydroxymethyltransferase | 3-methyl-2-oxobutanoate + H2O + 5,10-Methylenetetrahydrofolate → 2-Dehydropantoate + 5,6,7,8-Tetrahydrofolate | cytosol | 2.1.2.11 | 1217984.3.136.peg | -
2-dehydropantoate 2-reductase | 2-Dehydropantoate + H+ + NADPH → NADP+ + (R)-Pantoate | cytosol | 1.1.1.169 | 1217984.3.3153.peg or 1217984.3.5065.peg | -
pantothenate synthase | beta-alanine + ATP + (R)-Pantoate → AMP + H+ + (R)-Pantothenate + Diphosphate | cytosol | 6.3.2.1 | 1217984.3.135.peg | -
Pantothenate Kinase | ATP + (R)-Pantothenate → D-4-Phosphopantothenate + ADP + H+ | cytosol | 2.7.1.33 | 1217984.3.1522_9.peg or 1217984.3.4087_8.peg | -
Phosphopantothenate-Cysteine Ligase | D-4-Phosphopantothenate + ATP + L-cysteine → N-((R)-4-Phosphopantothenoyl)-L-cysteine + AMP + H+ + Diphosphate | cytosol | 6.3.2.-, 6.3.2.5 | BCK_RS16570 or BCK_RS20845 | -
Phosphopantothenoylcysteine Decarboxylase | N-((R)-4-Phosphopantothenoyl)-L-cysteine + H+ → CO2 + Pantetheine 4-phosphate | cytosol | 4.1.1.36 | 1217984.3.3206.peg | -
(R)-4-Phosphopantothenate:L-Cysteine Ligase Ec:6.3.2.5 | D-4-Phosphopantothenate + CTP + L-cysteine → N-((R)-4-Phosphopantothenoyl)-L-cysteine + CMP + H+ + Diphosphate | cytosol | 6.3.2.5 | 1217984.3.3206.peg or 1217984.3.4061.peg | -